The Consensus Genome-Scale Metabolic Model of Yeast (hongzhonglu/digital_cell_course): Glycerolipid metabolism (part 1 of 2)
Organism: Saccharomyces cerevisiae S288C
154 reactions and 20 genes.

1. alcohol dehydrogenase (glycerol, NADP) (r_0164), EC 1.1.1.-, 1.1.1.21
   D-glyceraldehyde + H+ + NADPH => glycerol + NADP(+)  (cytoplasm)
   Genes: YPR1 [YDR368W] or GRE3 [YHR104W]
   Evidence: PMID 12210903
   KEGG R01041; MetaNetX MNXR95711

2. glycerol kinase (r_0488), EC 2.7.1.30
   ATP + glycerol => ADP + glycerol 3-phosphate + H+  (cytoplasm)
   Genes: GUT1 [YHL032C]
   KEGG R00847; MetaNetX MNXR100348

3. glycerol-3-phosphatase (r_0489), EC 3.1.3.21
   glycerol 3-phosphate + H2O => glycerol + phosphate  (cytoplasm)
   Genes: GPP2 [YER062C] or GPP1 [YIL053W]
   KEGG R00841; MetaNetX MNXR99894

4. glycerol-3-phosphate acyltransferase (16:0), ER membrane (r_2308), EC 2.3.1.15, 2.3.1.42
   2 H+ + palmitoyl-CoA + glycerol 3-phosphate => coenzyme A + 1-acyl-sn-glycerol 3-phosphate (16:0)  (endoplasmic reticulum membrane)
   Genes: SCT1 [YBL011W] or GPT2 [YKR067W]
   Evidence: PMID 22345606
   Note: model.S(1281,1000) curated (PR #222)

5. 1-acyl-sn-glycerol-3-phosphate acyltransferase (1-16:0, 2-16:1), ER membrane (r_2332), EC 2.3.1.23, 2.3.1.51
   palmitoleoyl-CoA(4-) + 1-acyl-sn-glycerol 3-phosphate (16:0) => coenzyme A + phosphatidate (1-16:0, 2-16:1)  (endoplasmic reticulum membrane)
   Genes: ALE1 [YOR175C]
   Evidence: PMID 22345606

6. 1-acyl-sn-glycerol-3-phosphate acyltransferase (1-16:0, 2-18:1), ER membrane (r_2333), EC 2.3.1.23, 2.3.1.51
   oleoyl-CoA + 1-acyl-sn-glycerol 3-phosphate (16:0) => coenzyme A + phosphatidate (1-16:0, 2-18:1)  (endoplasmic reticulum membrane)
   Genes: SLC1 [YDL052C] or ALE1 [YOR175C]
   Evidence: PMID 22345606

7. glycerol-3-phosphate acyltransferase (16:1), ER membrane (r_2309), EC 2.3.1.15, 2.3.1.42
   2 H+ + palmitoleoyl-CoA(4-) + glycerol 3-phosphate => coenzyme A + 1-acyl-sn-glycerol 3-phosphate (16:1)  (endoplasmic reticulum membrane)
   Genes: SCT1 [YBL011W] or GPT2 [YKR067W]
   Evidence: PMID 22345606
   Note: model.S(1281,1001) curated (PR #222)

8. 1-acyl-sn-glycerol-3-phosphate acyltransferase (1-16:1, 2-16:1), ER membrane (r_2334), EC 2.3.1.23, 2.3.1.51
   palmitoleoyl-CoA(4-) + 1-acyl-sn-glycerol 3-phosphate (16:1) => coenzyme A + phosphatidate (1-16:1, 2-16:1)  (endoplasmic reticulum membrane)
   Genes: ALE1 [YOR175C]
   Evidence: PMID 22345606

9. PA phosphatase (1-16:1, 2-16:1), ER membrane (r_2346), EC 3.1.3.4
   H2O + phosphatidate (1-16:1, 2-16:1) => 2 H+ + phosphate + diglyceride (1-16:1, 2-16:1)  (endoplasmic reticulum membrane)
   Genes: PAH1 [YMR165C]
   Evidence: PMID 22345606
   Note: model.S(1281,1038) curated (PR #222)

10. diacylglycerol acyltransferase (1-16:1, 2-16:1, 3-16:0), ER membrane (r_2370), EC 2.3.1.20, 2.3.1.22, 2.3.1.26
   palmitoyl-CoA + diglyceride (1-16:1, 2-16:1) => coenzyme A + triglyceride (1-16:1, 2-16:1, 3-16:0)  (endoplasmic reticulum membrane)
   Genes: ARE1 [YCR048W] or ARE2 [YNR019W] or DGA1 [YOR245C]
   Evidence: PMID 22345606

11. diacylglycerol acyltransferase (1-16:1, 2-16:1, 3-16:1), ER membrane (r_2378), EC 2.3.1.20, 2.3.1.22, 2.3.1.26
   palmitoleoyl-CoA(4-) + diglyceride (1-16:1, 2-16:1) => coenzyme A + triglyceride (1-16:1, 2-16:1, 3-16:1)  (endoplasmic reticulum membrane)
   Genes: ARE1 [YCR048W] or ARE2 [YNR019W] or DGA1 [YOR245C]
   Evidence: PMID 22345606

12. diacylglycerol acyltransferase (1-16:1, 2-16:1, 3-18:0), ER membrane (r_2386), EC 2.3.1.20, 2.3.1.22, 2.3.1.26
   stearoyl-CoA + diglyceride (1-16:1, 2-16:1) => coenzyme A + triglyceride (1-16:1, 2-16:1, 3-18:0)  (endoplasmic reticulum membrane)
   Genes: ARE1 [YCR048W] or ARE2 [YNR019W] or DGA1 [YOR245C]
   Evidence: PMID 22345606

13. diacylglycerol acyltransferase (1-16:1, 2-16:1, 3-18:1), ER membrane (r_2394), EC 2.3.1.20, 2.3.1.22, 2.3.1.26
   oleoyl-CoA + diglyceride (1-16:1, 2-16:1) => coenzyme A + triglyceride (1-16:1, 2-16:1, 3-18:1)  (endoplasmic reticulum membrane)
   Genes: ARE1 [YCR048W] or ARE2 [YNR019W] or DGA1 [YOR245C]
   Evidence: PMID 22345606

14. 1-acyl-sn-glycerol-3-phosphate acyltransferase (1-16:1, 2-18:1), ER membrane (r_2335), EC 2.3.1.23, 2.3.1.51
   oleoyl-CoA + 1-acyl-sn-glycerol 3-phosphate (16:1) => coenzyme A + phosphatidate (1-16:1, 2-18:1)  (endoplasmic reticulum membrane)
   Genes: SLC1 [YDL052C] or ALE1 [YOR175C]
   Evidence: PMID 22345606

15. glycerol-3-phosphate acyltransferase (18:0), ER membrane (r_2310), EC 2.3.1.15, 2.3.1.42
   2 H+ + stearoyl-CoA + glycerol 3-phosphate => coenzyme A + 1-acyl-sn-glycerol 3-phosphate (18:0)  (endoplasmic reticulum membrane)
   Genes: GPT2 [YKR067W]
   Evidence: PMID 22345606
   Note: model.S(1281,1002) curated (PR #222)

16. 1-acyl-sn-glycerol-3-phosphate acyltransferase (1-18:0, 2-16:1), ER membrane (r_2336), EC 2.3.1.23, 2.3.1.51
   palmitoleoyl-CoA(4-) + 1-acyl-sn-glycerol 3-phosphate (18:0) => coenzyme A + phosphatidate (1-18:0, 2-16:1)  (endoplasmic reticulum membrane)
   Genes: ALE1 [YOR175C]
   Evidence: PMID 22345606

17. 1-acyl-sn-glycerol-3-phosphate acyltransferase (1-18:0, 2-18:1), ER membrane (r_2337), EC 2.3.1.23, 2.3.1.51
   oleoyl-CoA + 1-acyl-sn-glycerol 3-phosphate (18:0) => coenzyme A + phosphatidate (1-18:0, 2-18:1)  (endoplasmic reticulum membrane)
   Genes: SLC1 [YDL052C] or ALE1 [YOR175C]
   Evidence: PMID 22345606

18. glycerol-3-phosphate acyltransferase (18:1), ER membrane (r_2311), EC 2.3.1.15, 2.3.1.42
   2 H+ + oleoyl-CoA + glycerol 3-phosphate => coenzyme A + 1-acyl-sn-glycerol 3-phosphate (18:1)  (endoplasmic reticulum membrane)
   Genes: GPT2 [YKR067W]
   Evidence: PMID 22345606
   Note: model.S(1281,1003) curated (PR #222)

19. 1-acyl-sn-glycerol-3-phosphate acyltransferase (1-18:1, 2-16:1), ER membrane (r_2338), EC 2.3.1.23, 2.3.1.51
   palmitoleoyl-CoA(4-) + 1-acyl-sn-glycerol 3-phosphate (18:1) => coenzyme A + phosphatidate (1-18:1, 2-16:1)  (endoplasmic reticulum membrane)
   Genes: ALE1 [YOR175C]
   Evidence: PMID 22345606

20. 1-acyl-sn-glycerol-3-phosphate acyltransferase (1-18:1, 2-18:1), ER membrane (r_2339), EC 2.3.1.23, 2.3.1.51
   oleoyl-CoA + 1-acyl-sn-glycerol 3-phosphate (18:1) => coenzyme A + phosphatidate (1-18:1, 2-18:1)  (endoplasmic reticulum membrane)
   Genes: SLC1 [YDL052C] or ALE1 [YOR175C]
   Evidence: PMID 22345606

21. dihydroxyacetone phosphate acyltransferase (16:0), ER membrane (r_2312), EC 2.3.1.15, 2.3.1.42
   2 H+ + palmitoyl-CoA + dihydroxyacetone phosphate => coenzyme A + acylglycerone phosphate (16:0)  (endoplasmic reticulum membrane)
   Genes: SCT1 [YBL011W] or GPT2 [YKR067W]
   Evidence: PMID 22345606
   Note: model.S(1281,1004) curated (PR #222)

22. dihydroxyacetone phosphate acyltransferase (16:1), ER membrane (r_2313), EC 2.3.1.15, 2.3.1.42
   2 H+ + palmitoleoyl-CoA(4-) + dihydroxyacetone phosphate => coenzyme A + acylglycerone phosphate (16:1)  (endoplasmic reticulum membrane)
   Genes: SCT1 [YBL011W] or GPT2 [YKR067W]
   Evidence: PMID 22345606
   Note: model.S(1281,1005) curated (PR #222)

23. dihydroxyacetone phosphate acyltransferase (18:0), ER membrane (r_2314), EC 2.3.1.15, 2.3.1.42
   2 H+ + stearoyl-CoA + dihydroxyacetone phosphate => coenzyme A + acylglycerone phosphate (18:0)  (endoplasmic reticulum membrane)
   Genes: GPT2 [YKR067W]
   Evidence: PMID 22345606
   Note: model.S(1281,1006) curated (PR #222)

24. dihydroxyacetone phosphate acyltransferase (18:1), ER membrane (r_2315), EC 2.3.1.15, 2.3.1.42
   2 H+ + oleoyl-CoA + dihydroxyacetone phosphate => coenzyme A + acylglycerone phosphate (18:1)  (endoplasmic reticulum membrane)
   Genes: GPT2 [YKR067W]
   Evidence: PMID 22345606
   Note: model.S(1281,1007) curated (PR #222)

25. glycerol-3-phosphate acyltransferase (16:0), lipid particle (r_2316), EC 2.3.1.15, 2.3.1.42
   glycerol 3-phosphate [lipid particle] + 2 H+ [endoplasmic reticulum membrane] + palmitoyl-CoA [lipid particle] => coenzyme A [lipid particle] + 1-acyl-sn-glycerol 3-phosphate (16:0) [lipid particle]
   Genes: GPT2 [YKR067W]
   Evidence: PMID 22345606
   Note: model.S(1281,1008) curated (PR #222)

26. 1-acyl-sn-glycerol-3-phosphate acyltransferase (1-16:0, 2-18:1), lipid particle (r_2340), EC 2.3.1.51, 3.1.1.3
   oleoyl-CoA + 1-acyl-sn-glycerol 3-phosphate (16:0) => coenzyme A + phosphatidate (1-16:0, 2-18:1)  (lipid particle)
   Genes: SLC1 [YDL052C] or TGL4 [YKR089C] or TGL5 [YOR081C]
   Evidence: PMID 22345606

27. glycerol-3-phosphate acyltransferase (16:1), lipid particle (r_2317), EC 2.3.1.15, 2.3.1.42
   glycerol 3-phosphate [lipid particle] + 2 H+ [endoplasmic reticulum membrane] + palmitoleoyl-CoA(4-) [lipid particle] => coenzyme A [lipid particle] + 1-acyl-sn-glycerol 3-phosphate (16:1) [lipid particle]
   Genes: GPT2 [YKR067W]
   Evidence: PMID 22345606
   Note: model.S(1281,1009) curated (PR #222)

28. 1-acyl-sn-glycerol-3-phosphate acyltransferase (1-16:1, 2-18:1), lipid particle (r_2341), EC 2.3.1.51, 3.1.1.3
   oleoyl-CoA + 1-acyl-sn-glycerol 3-phosphate (16:1) => coenzyme A + phosphatidate (1-16:1, 2-18:1)  (lipid particle)
   Genes: SLC1 [YDL052C] or TGL4 [YKR089C] or TGL5 [YOR081C]
   Evidence: PMID 22345606

29. glycerol-3-phosphate acyltransferase (18:0), lipid particle (r_2318), EC 2.3.1.15, 2.3.1.42
   glycerol 3-phosphate [lipid particle] + 2 H+ [endoplasmic reticulum membrane] + stearoyl-CoA [lipid particle] => coenzyme A [lipid particle] + 1-acyl-sn-glycerol 3-phosphate (18:0) [lipid particle]
   Genes: GPT2 [YKR067W]
   Evidence: PMID 22345606
   Note: model.S(1281,1010) curated (PR #222)

30. 1-acyl-sn-glycerol-3-phosphate acyltransferase (1-18:0, 2-18:1), lipid particle (r_2342), EC 2.3.1.51, 3.1.1.3
   oleoyl-CoA + 1-acyl-sn-glycerol 3-phosphate (18:0) => coenzyme A + phosphatidate (1-18:0, 2-18:1)  (lipid particle)
   Genes: SLC1 [YDL052C] or TGL4 [YKR089C] or TGL5 [YOR081C]
   Evidence: PMID 22345606

31. glycerol-3-phosphate acyltransferase (18:1), lipid particle (r_2319), EC 2.3.1.15, 2.3.1.42
   glycerol 3-phosphate [lipid particle] + 2 H+ [endoplasmic reticulum membrane] + oleoyl-CoA [lipid particle] => coenzyme A [lipid particle] + 1-acyl-sn-glycerol 3-phosphate (18:1) [lipid particle]
   Genes: GPT2 [YKR067W]
   Evidence: PMID 22345606
   Note: model.S(1281,1011) curated (PR #222)

32. 1-acyl-sn-glycerol-3-phosphate acyltransferase (1-18:1, 2-18:1), lipid particle (r_2343), EC 2.3.1.51, 3.1.1.3
   oleoyl-CoA + 1-acyl-sn-glycerol 3-phosphate (18:1) => coenzyme A + phosphatidate (1-18:1, 2-18:1)  (lipid particle)
   Genes: SLC1 [YDL052C] or TGL4 [YKR089C] or TGL5 [YOR081C]
   Evidence: PMID 22345606

33. dihydroxyacetone phosphate acyltransferase (16:0), lipid particle (r_2320), EC 2.3.1.15, 2.3.1.42
   dihydroxyacetone phosphate + 2 H+ + palmitoyl-CoA => coenzyme A + acylglycerone phosphate (16:0)  (lipid particle)
   Genes: GPT2 [YKR067W]
   Evidence: PMID 22345606
   Note: model.S(605,1012) curated (PR #222)

34. dihydroxyacetone phosphate acyltransferase (16:1), lipid particle (r_2321), EC 2.3.1.15, 2.3.1.42
   dihydroxyacetone phosphate + 2 H+ + palmitoleoyl-CoA(4-) => coenzyme A + acylglycerone phosphate (16:1)  (lipid particle)
   Genes: GPT2 [YKR067W]
   Evidence: PMID 22345606
   Note: model.S(605,1013) curated (PR #222)

35. dihydroxyacetone phosphate acyltransferase (18:0), lipid particle (r_2322), EC 2.3.1.15, 2.3.1.42
   dihydroxyacetone phosphate + 2 H+ + stearoyl-CoA => coenzyme A + acylglycerone phosphate (18:0)  (lipid particle)
   Genes: GPT2 [YKR067W]
   Evidence: PMID 22345606
   Note: model.S(605,1014) curated (PR #222)

36. dihydroxyacetone phosphate acyltransferase (18:1), lipid particle (r_2323), EC 2.3.1.15, 2.3.1.42
   dihydroxyacetone phosphate + 2 H+ + oleoyl-CoA => coenzyme A + acylglycerone phosphate (18:1)  (lipid particle)
   Genes: GPT2 [YKR067W]
   Evidence: PMID 22345606
   Note: model.S(605,1015) curated (PR #222)

37. diacylglycerol acyltransferase (1-16:0, 2-16:1, 3-16:0), ER membrane (r_2368), EC 2.3.1.20, 2.3.1.22, 2.3.1.26
   palmitoyl-CoA + diglyceride (1-16:0, 2-16:1) => coenzyme A + triglyceride (1-16:0, 2-16:1, 3-16:0)  (endoplasmic reticulum membrane)
   Genes: ARE1 [YCR048W] or ARE2 [YNR019W] or DGA1 [YOR245C]
   Evidence: PMID 22345606

38. diacylglycerol acyltransferase (1-16:0, 2-18:1, 3-16:0), ER membrane (r_2369), EC 2.3.1.20, 2.3.1.22, 2.3.1.26
   palmitoyl-CoA + diglyceride (1-16:0, 2-18:1) => coenzyme A + triglyceride (1-16:0, 2-18:1, 3-16:0)  (endoplasmic reticulum membrane)
   Genes: ARE1 [YCR048W] or ARE2 [YNR019W] or DGA1 [YOR245C]
   Evidence: PMID 22345606

39. diacylglycerol acyltransferase (1-16:1, 2-18:1, 3-16:0), ER membrane (r_2371), EC 2.3.1.20, 2.3.1.22, 2.3.1.26
   palmitoyl-CoA + diglyceride (1-16:1, 2-18:1) => coenzyme A + triglyceride (1-16:1, 2-18:1, 3-16:0)  (endoplasmic reticulum membrane)
   Genes: ARE1 [YCR048W] or ARE2 [YNR019W] or DGA1 [YOR245C]
   Evidence: PMID 22345606

40. diacylglycerol acyltransferase (1-18:0, 2-16:1, 3-16:0), ER membrane (r_2372), EC 2.3.1.20, 2.3.1.22, 2.3.1.26
   palmitoyl-CoA + diglyceride (1-18:0, 2-16:1) => coenzyme A + triglyceride (1-18:0, 2-16:1, 3-16:0)  (endoplasmic reticulum membrane)
   Genes: ARE1 [YCR048W] or ARE2 [YNR019W] or DGA1 [YOR245C]
   Evidence: PMID 22345606

41. diacylglycerol acyltransferase (1-18:0, 2-18:1, 3-16:0), ER membrane (r_2373), EC 2.3.1.20, 2.3.1.22, 2.3.1.26
   palmitoyl-CoA + diglyceride (1-18:0, 2-18:1) => coenzyme A + triglyceride (1-18:0, 2-18:1, 3-16:0)  (endoplasmic reticulum membrane)
   Genes: ARE1 [YCR048W] or ARE2 [YNR019W] or DGA1 [YOR245C]
   Evidence: PMID 22345606

42. diacylglycerol acyltransferase (1-18:1, 2-16:1, 3-16:0), ER membrane (r_2374), EC 2.3.1.20, 2.3.1.22, 2.3.1.26
   palmitoyl-CoA + diglyceride (1-18:1, 2-16:1) => coenzyme A + triglyceride (1-18:1, 2-16:1, 3-16:0)  (endoplasmic reticulum membrane)
   Genes: ARE1 [YCR048W] or ARE2 [YNR019W] or DGA1 [YOR245C]
   Evidence: PMID 22345606

43. diacylglycerol acyltransferase (1-18:1, 2-18:1, 3-16:0), ER membrane (r_2375), EC 2.3.1.20, 2.3.1.22, 2.3.1.26
   palmitoyl-CoA + diglyceride (1-18:1, 2-18:1) => coenzyme A + triglyceride (1-18:1, 2-18:1, 3-16:0)  (endoplasmic reticulum membrane)
   Genes: ARE1 [YCR048W] or ARE2 [YNR019W] or DGA1 [YOR245C]
   Evidence: PMID 22345606

44. diacylglycerol acyltransferase (1-16:0, 2-16:1, 3-16:1), ER membrane (r_2376), EC 2.3.1.20, 2.3.1.22, 2.3.1.26
   palmitoleoyl-CoA(4-) + diglyceride (1-16:0, 2-16:1) => coenzyme A + triglyceride (1-16:0, 2-16:1, 3-16:1)  (endoplasmic reticulum membrane)
   Genes: ARE1 [YCR048W] or ARE2 [YNR019W] or DGA1 [YOR245C]
   Evidence: PMID 22345606

45. diacylglycerol acyltransferase (1-16:0, 2-18:1, 3-16:1), ER membrane (r_2377), EC 2.3.1.20, 2.3.1.22, 2.3.1.26
   palmitoleoyl-CoA(4-) + diglyceride (1-16:0, 2-18:1) => coenzyme A + triglyceride (1-16:0, 2-18:1, 3-16:1)  (endoplasmic reticulum membrane)
   Genes: ARE1 [YCR048W] or ARE2 [YNR019W] or DGA1 [YOR245C]
   Evidence: PMID 22345606

46. diacylglycerol acyltransferase (1-16:1, 2-18:1, 3-16:1), ER membrane (r_2379), EC 2.3.1.20, 2.3.1.22, 2.3.1.26
   palmitoleoyl-CoA(4-) + diglyceride (1-16:1, 2-18:1) => coenzyme A + triglyceride (1-16:1, 2-18:1, 3-16:1)  (endoplasmic reticulum membrane)
   Genes: ARE1 [YCR048W] or ARE2 [YNR019W] or DGA1 [YOR245C]
   Evidence: PMID 22345606

47. diacylglycerol acyltransferase (1-18:0, 2-16:1, 3-16:1), ER membrane (r_2380), EC 2.3.1.20, 2.3.1.22, 2.3.1.26
   palmitoleoyl-CoA(4-) + diglyceride (1-18:0, 2-16:1) => coenzyme A + triglyceride (1-18:0, 2-16:1, 3-16:1)  (endoplasmic reticulum membrane)
   Genes: ARE1 [YCR048W] or ARE2 [YNR019W] or DGA1 [YOR245C]
   Evidence: PMID 22345606

48. diacylglycerol acyltransferase (1-18:0, 2-18:1, 3-16:1), ER membrane (r_2381), EC 2.3.1.20, 2.3.1.22, 2.3.1.26
   palmitoleoyl-CoA(4-) + diglyceride (1-18:0, 2-18:1) => coenzyme A + triglyceride (1-18:0, 2-18:1, 3-16:1)  (endoplasmic reticulum membrane)
   Genes: ARE1 [YCR048W] or ARE2 [YNR019W] or DGA1 [YOR245C]
   Evidence: PMID 22345606

49. diacylglycerol acyltransferase (1-18:1, 2-16:1, 3-16:1), ER membrane (r_2382), EC 2.3.1.20, 2.3.1.22, 2.3.1.26
   palmitoleoyl-CoA(4-) + diglyceride (1-18:1, 2-16:1) => coenzyme A + triglyceride (1-18:1, 2-16:1, 3-16:1)  (endoplasmic reticulum membrane)
   Genes: ARE1 [YCR048W] or ARE2 [YNR019W] or DGA1 [YOR245C]
   Evidence: PMID 22345606

50. diacylglycerol acyltransferase (1-18:1, 2-18:1, 3-16:1), ER membrane (r_2383), EC 2.3.1.20, 2.3.1.22, 2.3.1.26
   palmitoleoyl-CoA(4-) + diglyceride (1-18:1, 2-18:1) => coenzyme A + triglyceride (1-18:1, 2-18:1, 3-16:1)  (endoplasmic reticulum membrane)
   Genes: ARE1 [YCR048W] or ARE2 [YNR019W] or DGA1 [YOR245C]
   Evidence: PMID 22345606

51. diacylglycerol acyltransferase (1-16:0, 2-16:1, 3-18:0), ER membrane (r_2384), EC 2.3.1.20, 2.3.1.22, 2.3.1.26
   stearoyl-CoA + diglyceride (1-16:0, 2-16:1) => coenzyme A + triglyceride (1-16:0, 2-16:1, 3-18:0)  (endoplasmic reticulum membrane)
   Genes: ARE1 [YCR048W] or ARE2 [YNR019W] or DGA1 [YOR245C]
   Evidence: PMID 22345606

52. diacylglycerol acyltransferase (1-16:0, 2-18:1, 3-18:0), ER membrane (r_2385), EC 2.3.1.20, 2.3.1.22, 2.3.1.26
   stearoyl-CoA + diglyceride (1-16:0, 2-18:1) => coenzyme A + triglyceride (1-16:0, 2-18:1, 3-18:0)  (endoplasmic reticulum membrane)
   Genes: ARE1 [YCR048W] or ARE2 [YNR019W] or DGA1 [YOR245C]
   Evidence: PMID 22345606

53. diacylglycerol acyltransferase (1-16:1, 2-18:1, 3-18:0), ER membrane (r_2387), EC 2.3.1.20, 2.3.1.22, 2.3.1.26
   stearoyl-CoA + diglyceride (1-16:1, 2-18:1) => coenzyme A + triglyceride (1-16:1, 2-18:1, 3-18:0)  (endoplasmic reticulum membrane)
   Genes: ARE1 [YCR048W] or ARE2 [YNR019W] or DGA1 [YOR245C]
   Evidence: PMID 22345606

54. diacylglycerol acyltransferase (1-18:0, 2-16:1, 3-18:0), ER membrane (r_2388), EC 2.3.1.20, 2.3.1.22, 2.3.1.26
   stearoyl-CoA + diglyceride (1-18:0, 2-16:1) => coenzyme A + triglyceride (1-18:0, 2-16:1, 3-18:0)  (endoplasmic reticulum membrane)
   Genes: ARE1 [YCR048W] or ARE2 [YNR019W] or DGA1 [YOR245C]
   Evidence: PMID 22345606

55. diacylglycerol acyltransferase (1-18:0, 2-18:1, 3-18:0), ER membrane (r_2389), EC 2.3.1.20, 2.3.1.22, 2.3.1.26
   stearoyl-CoA + diglyceride (1-18:0, 2-18:1) => coenzyme A + triglyceride (1-18:0, 2-18:1, 3-18:0)  (endoplasmic reticulum membrane)
   Genes: ARE1 [YCR048W] or ARE2 [YNR019W] or DGA1 [YOR245C]
   Evidence: PMID 22345606

56. diacylglycerol acyltransferase (1-18:1, 2-16:1, 3-18:0), ER membrane (r_2390), EC 2.3.1.20, 2.3.1.22, 2.3.1.26
   stearoyl-CoA + diglyceride (1-18:1, 2-16:1) => coenzyme A + triglyceride (1-18:1, 2-16:1, 3-18:0)  (endoplasmic reticulum membrane)
   Genes: ARE1 [YCR048W] or ARE2 [YNR019W] or DGA1 [YOR245C]
   Evidence: PMID 22345606

57. diacylglycerol acyltransferase (1-18:1, 2-18:1, 3-18:0), ER membrane (r_2391), EC 2.3.1.20, 2.3.1.22, 2.3.1.26
   stearoyl-CoA + diglyceride (1-18:1, 2-18:1) => coenzyme A + triglyceride (1-18:1, 2-18:1, 3-18:0)  (endoplasmic reticulum membrane)
   Genes: ARE1 [YCR048W] or ARE2 [YNR019W] or DGA1 [YOR245C]
   Evidence: PMID 22345606

58. diacylglycerol acyltransferase (1-16:0, 2-16:1, 3-18:1), ER membrane (r_2392), EC 2.3.1.20, 2.3.1.22, 2.3.1.26
   oleoyl-CoA + diglyceride (1-16:0, 2-16:1) => coenzyme A + triglyceride (1-16:0, 2-16:1, 3-18:1)  (endoplasmic reticulum membrane)
   Genes: ARE1 [YCR048W] or ARE2 [YNR019W] or DGA1 [YOR245C]
   Evidence: PMID 22345606

59. diacylglycerol acyltransferase (1-16:0, 2-18:1, 3-18:1), ER membrane (r_2393), EC 2.3.1.20, 2.3.1.22, 2.3.1.26
   oleoyl-CoA + diglyceride (1-16:0, 2-18:1) => coenzyme A + triglyceride (1-16:0, 2-18:1, 3-18:1)  (endoplasmic reticulum membrane)
   Genes: ARE1 [YCR048W] or ARE2 [YNR019W] or DGA1 [YOR245C]
   Evidence: PMID 22345606

60. diacylglycerol acyltransferase (1-16:1, 2-18:1, 3-18:1), ER membrane (r_2395), EC 2.3.1.20, 2.3.1.22, 2.3.1.26
   oleoyl-CoA + diglyceride (1-16:1, 2-18:1) => coenzyme A + triglyceride (1-16:1, 2-18:1, 3-18:1)  (endoplasmic reticulum membrane)
   Genes: ARE1 [YCR048W] or ARE2 [YNR019W] or DGA1 [YOR245C]
   Evidence: PMID 22345606

61. diacylglycerol acyltransferase (1-18:0, 2-16:1, 3-18:1), ER membrane (r_2396), EC 2.3.1.20, 2.3.1.22, 2.3.1.26
   oleoyl-CoA + diglyceride (1-18:0, 2-16:1) => coenzyme A + triglyceride (1-18:0, 2-16:1, 3-18:1)  (endoplasmic reticulum membrane)
   Genes: ARE1 [YCR048W] or ARE2 [YNR019W] or DGA1 [YOR245C]
   Evidence: PMID 22345606

62. diacylglycerol acyltransferase (1-18:0, 2-18:1, 3-18:1), ER membrane (r_2397), EC 2.3.1.20, 2.3.1.22, 2.3.1.26
   oleoyl-CoA + diglyceride (1-18:0, 2-18:1) => coenzyme A + triglyceride (1-18:0, 2-18:1, 3-18:1)  (endoplasmic reticulum membrane)
   Genes: ARE1 [YCR048W] or ARE2 [YNR019W] or DGA1 [YOR245C]
   Evidence: PMID 22345606

63. diacylglycerol acyltransferase (1-18:1, 2-16:1, 3-18:1), ER membrane (r_2398), EC 2.3.1.20, 2.3.1.22, 2.3.1.26
   oleoyl-CoA + diglyceride (1-18:1, 2-16:1) => coenzyme A + triglyceride (1-18:1, 2-16:1, 3-18:1)  (endoplasmic reticulum membrane)
   Genes: ARE1 [YCR048W] or ARE2 [YNR019W] or DGA1 [YOR245C]
   Evidence: PMID 22345606

64. diacylglycerol acyltransferase (1-18:1, 2-18:1, 3-18:1), ER membrane (r_2399), EC 2.3.1.20, 2.3.1.22, 2.3.1.26
   oleoyl-CoA + diglyceride (1-18:1, 2-18:1) => coenzyme A + triglyceride (1-18:1, 2-18:1, 3-18:1)  (endoplasmic reticulum membrane)
   Genes: ARE1 [YCR048W] or ARE2 [YNR019W] or DGA1 [YOR245C]
   Evidence: PMID 22345606

65. lysoPA phosphatase (16:0), vacuolar membrane (r_3244), EC 3.1.3.4, 3.1.3.81
   H2O + 1-acyl-sn-glycerol 3-phosphate (16:0) => phosphate + 2 H+ + 1-monoglyceride (16:0)  (vacuolar membrane)
   Genes: DPP1 [YDR284C]
   Evidence: PMID 22345606
   Note: model.S(1658,1918) curated (PR #222)

66. lysoPA phosphatase (16:1), vacuolar membrane (r_3245), EC 3.1.3.4, 3.1.3.81
   H2O + 1-acyl-sn-glycerol 3-phosphate (16:1) => phosphate + 2 H+ + 1-monoglyceride (16:1)  (vacuolar membrane)
   Genes: DPP1 [YDR284C]
   Evidence: PMID 22345606
   Note: model.S(1658,1919) curated (PR #222)

67. lysoPA phosphatase (18:0), vacuolar membrane (r_3246), EC 3.1.3.4, 3.1.3.81
   H2O + 1-acyl-sn-glycerol 3-phosphate (18:0) => phosphate + 2 H+ + 1-monoglyceride (18:0)  (vacuolar membrane)
   Genes: DPP1 [YDR284C]
   Evidence: PMID 22345606
   Note: model.S(1658,1920) curated (PR #222)

68. lysoPA phosphatase (18:1), vacuolar membrane (r_3247), EC 3.1.3.4, 3.1.3.81
   H2O + 1-acyl-sn-glycerol 3-phosphate (18:1) => phosphate + 2 H+ + 1-monoglyceride (18:1)  (vacuolar membrane)
   Genes: DPP1 [YDR284C]
   Evidence: PMID 22345606
   Note: model.S(1658,1921) curated (PR #222)

69. TAG lipase (1-16:0, 2-16:1, 3-16:0), lipid particle (r_3264), EC 3.1.1.-, 3.1.1.3
   triglyceride (1-16:0, 2-16:1, 3-16:0) + H2O => H+ + palmitate + diglyceride (1-16:0, 2-16:1)  (lipid particle)
   Genes: LDH1 [YBR204C] or TGL4 [YKR089C] or TGL3 [YMR313C] or TGL5 [YOR081C] or ATG15 [YCR068W]
   Evidence: PMID 22345606

70. TAG lipase (1-16:0, 2-16:1, 3-16:1), lipid particle (r_3265), EC 3.1.1.-, 3.1.1.3
   triglyceride (1-16:0, 2-16:1, 3-16:1) + H2O => H+ + palmitoleate + diglyceride (1-16:0, 2-16:1)  (lipid particle)
   Genes: LDH1 [YBR204C] or TGL4 [YKR089C] or TGL3 [YMR313C] or TGL5 [YOR081C]
   Evidence: PMID 22345606

71. TAG lipase (1-16:0, 2-16:1, 3-18:0), lipid particle (r_3266), EC 3.1.1.-, 3.1.1.3
   triglyceride (1-16:0, 2-16:1, 3-18:0) + H2O => H+ + stearate + diglyceride (1-16:0, 2-16:1)  (lipid particle)
   Genes: LDH1 [YBR204C] or TGL4 [YKR089C] or TGL3 [YMR313C] or TGL5 [YOR081C]
   Evidence: PMID 22345606